# Cardiolipin Biosynthesis CL(16:0/18:2(9Z,12Z)/18:2(9Z,12Z)/20:5(5Z,8Z,11Z,14Z,17Z)) (SMP0083761, PW084779)

Organism: Caenorhabditis elegans
Category: Metabolite Pathway / Metabolic

## Summary
Cardiolipin (CL) is an important component of the inner mitochondrial membrane where it constitutes about 20% of the total lipid composition. It is essential for the optimal function of numerous enzymes that are involved in mitochondrial energy metabolism (Wikipedia). Cardiolipin biosynthesis occurs mainly in the mitochondria, but there also exists an alternative synthesis route for CDP-diacylglycerol that takes place in the endoplasmic reticulum. This second route may supplement this pathway. All membrane-localized enzymes are coloured dark green in the image. First, dihydroxyacetone phosphate (or glycerone phosphate) from glycolysis is used by the cytosolic enzyme glycerol-3-phosphate dehydrogenase [NAD(+)] to synthesize sn-glycerol 3-phosphate. Second, the mitochondrial outer membrane enzyme glycerol-3-phosphate acyltransferase esterifies an acyl-group to the sn-1 position of sn-glycerol 3-phosphate to form 1-acyl-sn-glycerol 3-phosphate (lysophosphatidic acid or LPA). Third, the enzyme 1-acyl-sn-glycerol-3-phosphate acyltransferase converts LPA into phosphatidic acid (PA or 1,2-diacyl-sn-glycerol 3-phosphate) by esterifying an acyl-group to the sn-2 position of the glycerol backbone. PA is then transferred to the inner mitochondrial membrane to continue cardiolipin synthesis. Fourth, magnesium-dependent phosphatidate cytidylyltransferase catalyzes the conversion of PA into CDP-diacylglycerol. Fifth, CDP-diacylglycerol--glycerol-3-phosphate 3-phosphatidyltransferase synthesizes phosphatidylglycerophosphate (PGP). Sixth, phosphatidylglycerophosphatase and protein-tyrosine phosphatase dephosphorylates PGP to form phosphatidylglycerol (PG). Last, cardiolipin synthase catalyzes the synthesis of cardiolipin by transferring a phosphatidyl group from a second CDP-diacylglycerol to PG.

## Reactions and transport
1. NADH + Dihydroxyacetone phosphate + Hydrogen Ion => NAD + Glycerol 3-phosphate; enzyme: Glycerol-3-phosphate dehydrogenase [NAD(+)], cytoplasmic (gpdh-2)
2. Palmityl-CoA + Glycerol 3-phosphate => Coenzyme A + LPA(16:0/0:0); enzyme: Probable glycerol-3-phosphate acyltransferase, mitochondrial (acl-6)
3. Linoleoyl-CoA + LPA(16:0/0:0) => Coenzyme A + PA(16:0/18:2(9Z,12Z)); enzyme: Putative 1-acyl-sn-glycerol-3-phosphate acyltransferase acl-1 (acl-1)
4. Transport: PA(16:0/18:2(9Z,12Z)) [Mitochondrial Outer Membrane] => PA(16:0/18:2(9Z,12Z)) [Mitochondrial Inner Membrane]
5. Cytidine triphosphate + PA(16:0/18:2(9Z,12Z)) => CDP-DG(16:0/18:2(9Z,12Z)) + Pyrophosphate; enzyme: Phosphatidate cytidylyltransferase (cdgs-1); EC 2.7.7.41
6. CDP-DG(16:0/18:2(9Z,12Z)) + Glycerol 3-phosphate => Cytidine monophosphate + PGP(16:0/18:2(9Z,12Z)); enzyme: CDP-diacylglycerol--glycerol-3-phosphate 3-phosphatidyltransferase (pgs-1); EC 2.7.8.5
7. Water + PGP(16:0/18:2(9Z,12Z)) => PG(16:0/18:2(9Z,12Z)) + Phosphate; enzyme: Uncharacterized protein (F13D11.3)
8. PG(16:0/18:2(9Z,12Z)) + CDP-DG(18:2(9Z,12Z)/20:5(5Z,8Z,11Z,14Z,17Z)) => Cytidine monophosphate + CL(16:0/18:2(9Z,12Z)/18:2(9Z,12Z)/20:5(5Z,8Z,11Z,14Z,17Z)); enzyme: Probable cardiolipin synthase (CMP-forming) (crls-1)

## Linked pathways
Glycolysis via Dihydroxyacetone phosphate

## Proteins
Probable glycerol-3-phosphate dehydrogenase 2 (gpdh-2, P34517); Probable cardiolipin synthase (CMP-forming) (crls-1, O01916); Uncharacterized protein (F13D11.3, Q19388); CDP-diacylglycerol--glycerol-3-phosphate 3-phosphatidyltransferase (pgs-1, Q9BL79); Phosphatidate cytidylyltransferase (cdgs-1, P53439); Putative 1-acyl-sn-glycerol-3-phosphate acyltransferase acl-1 (acl-1, Q93841); Probable glycerol-3-phosphate acyltransferase, mitochondrial (acl-6, Q22949)

## Metabolites
CDP-DG(16:0/18:2(9Z,12Z)); CDP-DG(18:2(9Z,12Z)/20:5(5Z,8Z,11Z,14Z,17Z)); CL(16:0/18:2(9Z,12Z)/18:2(9Z,12Z)/20:5(5Z,8Z,11Z,14Z,17Z)); Coenzyme A; Cytidine monophosphate; Cytidine triphosphate; Dihydroxyacetone phosphate; Glycerol 3-phosphate; Hydrogen Ion; LPA(16:0/0:0); Linoleoyl-CoA; NAD; NADH; PA(16:0/18:2(9Z,12Z)); PG(16:0/18:2(9Z,12Z)); PGP(16:0/18:2(9Z,12Z)); Palmityl-CoA; Phosphate; Pyrophosphate; Water

## References
PMID 22409430, PMID 28978773, PMID 26121959, PMID 7906398, PMID 9851916, PMID 24449268